One subsystem of AGORA2 Veillonellaceae nov ERR2221308, a genome-scale metabolic model of Veillonellaceae nov ERR2221308, version 2.01: 30 reactions and 13 genes.

1. 3-deoxy-D-manno-octulosonic-acid 8-phosphate synthease, reversible, EC 2.5.1.55
   D-Arabinose 5-phosphate + H2O + Phosphoenolpyruvate <=> 3-Deoxy-D-manno-octulosonate 8-phosphate + phosphate  (cytosol)
   Genes: ERR2221308.contigs.RAST.CDS.2383

2. 3-deoxy-manno-octulosonate-8-phosphatase, EC 3.1.3.45
   H2O + 3-Deoxy-D-manno-octulosonate 8-phosphate => 3-Deoxy-D-manno-2-octulosonate + phosphate  (cytosol)
   Genes: ERR2221308.contigs.RAST.CDS.2385

3. 3-deoxy-manno-octulosonate cytidylyltransferase, EC 2.7.7.38
   CTP + 3-Deoxy-D-manno-2-octulosonate => CMP-3-deoxy-D-manno-octulosonate + Diphosphate  (cytosol)
   Genes: ERR2221308.contigs.RAST.CDS.2382

4. 3-deoxy-D-manno-octulosonic acid transferase, EC 2.4.99.13
   CMP-3-deoxy-D-manno-octulosonate + KDO-lipid IV(A) <=> CMP + H+ + KDO(2)-lipid IV(A)  (cytosol)
   Genes: ERR2221308.contigs.RAST.CDS.2381

5. Endotoxin Synthesis (lauroyl transferase), EC 2.3.1.-
   Dodecanoyl-ACP (n-C12:0ACP) + KDO(2)-lipid IV(A) => acyl carrier protein + KDO(2)-lipid IV(A) with laurate  (cytosol)
   Genes: ERR2221308.contigs.RAST.CDS.2372 or ERR2221308.contigs.RAST.CDS.2386

6. Endotoxin Synthesis (myristoyl transferase), EC 2.3.1.-
   KDO(2)-lipid IV(A) with laurate + Myristoyl-ACP (n-C14:0ACP) => acyl carrier protein + KDO(2)-lipid (A)  (cytosol)

7. heptosyltransferase I (LPS core synthesis), EC 2.4.1.-
   ADP-L-glycero-D-manno-heptose + KDO(2)-lipid (A) => ADP + H+ + heptosyl-kdo2-lipidA  (cytosol)
   Genes: ERR2221308.contigs.RAST.CDS.2401

8. heptosyltransferase II (LPS core synthesis), EC 2.4.1.-
   ADP-L-glycero-D-manno-heptose + heptosyl-kdo2-lipidA => ADP + H+ + heptosyl-heptosyl-kdo2-lipidA  (cytosol)

9. LPS heptose kinase I (LPS core synthesis), EC 2.7.1.166
   ATP + heptosyl-heptosyl-kdo2-lipidA => ADP + H+ + phospho-heptosyl-heptosyl-kdo2-lipidA  (cytosol)

10. heptosyltransferase III (LPS core synthesis), EC 2.4.1.-
   ADP-L-glycero-D-manno-heptose + phospho-heptosyl-heptosyl-kdo2-lipidA => ADP + H+ + heptosyl-phospho-heptosyl-heptosyl-kdo2-lipidA  (cytosol)

11. LPS heptose kinase II (LPS core synthesis), EC 2.7.1.167
   ATP + heptosyl-phospho-heptosyl-heptosyl-kdo2-lipidA => ADP + H+ + phospho-heptosyl-phospho-heptosyl-heptosyl-kdo2-lipidA  (cytosol)

12. 3-deoxy-D-manno-octulosonic acid transferase III (LPS core biosynthesis), EC 2.4.99.12
   CMP-3-deoxy-D-manno-octulosonate + phospho-heptosyl-phospho-heptosyl-heptosyl-kdo2-lipidA => CMP + H+ + kdo-phospho-heptosyl-phospho-heptosyl-heptosyl-kdo2-lipidA  (cytosol)

13. rhamnosyltransferase I (LPS core biosynthesis), EC 2.4.1.-
   dTDP-L-rhamnose + kdo-phospho-heptosyl-phospho-heptosyl-heptosyl-kdo2-lipidA => dTDP + H+ + inner core oligosaccharide lipid A (E coli)  (cytosol)

14. glucosyltransferase I (LPS core synthesis), EC 2.4.1.-
   inner core oligosaccharide lipid A (E coli) + UDPglucose => glucosyl-inner core oligosaccharide lipid A + H+ + UDP  (cytosol)

15. galactosyltransferase I (LPS core synthesis), EC 2.4.1.-
   glucosyl-inner core oligosaccharide lipid A + UDPglucose => galactosyl-glucosyl-inner core oligosaccharide lipid A + H+ + UDP  (cytosol)

16. glucosyltransferase II (LPS core synthesis), EC 2.4.1.-
   galactosyl-glucosyl-inner core oligosaccharide lipid A + UDPglucose => glucosyl-galactosyl-glucosyl-inner core oligosaccharide lipid A + H+ + UDP  (cytosol)

17. glucosyltransferase III (LPS core synthesis), EC 2.4.1.-
   glucosyl-galactosyl-glucosyl-inner core oligosaccharide lipid A + UDPglucose => glucosyl-glucosyl-galactosyl-glucosyl-inner core oligosaccharide lipid A + H+ + UDP  (cytosol)

18. heptosyltransferase IV (LPS core synthesis), EC 2.4.1.56
   ADP-L-glycero-D-manno-heptose + glucosyl-glucosyl-galactosyl-glucosyl-inner core oligosaccharide lipid A => ADP + core oligosaccharide lipid A + H+  (cytosol)

19. 3-deoxy-D-manno-octulosonic acid transferase, EC 2.4.99.12
   CMP-3-deoxy-D-manno-octulosonate + 2,3,23-Tetrakis(beta-hydroxymyristoyl)-D-glucosaminyl-1,6-beta-D-glucosamine 1,4-bisphosphate => CMP + H+ + KDO-lipid IV(A)  (cytosol)
   Genes: ERR2221308.contigs.RAST.CDS.2381

20. sedoheptulose 7-phosphate isomerase (reversible), EC 5.3.1.-
   Sedoheptulose 7-phosphate <=> D-Glycero-D-manno-heptose 7-phosphate  (cytosol)

21. D-glycero-D-manno-heptose 7-phosphate kinase, EC 2.7.1.167, 2.7.7.70
   ATP + D-Glycero-D-manno-heptose 7-phosphate => ADP + D-Glycero-D-manno-heptose 1,7-bisphosphate + H+  (cytosol)

22. D-glycero-D-manno-heptose 1,7-bisphosphate phosphatase, EC 3.1.3.82, 3.1.3.83
   D-Glycero-D-manno-heptose 1,7-bisphosphate + H2O => D-Glycero-D-manno-heptose 1-phosphate + phosphate  (cytosol)
   Genes: ERR2221308.contigs.RAST.CDS.2415

23. D-glycero-D-manno-hepose 1-phosphate adenyltransferase, EC 2.7.1.167, 2.7.7.70
   ATP + D-Glycero-D-manno-heptose 1-phosphate + H+ => ADP-D-glycero-D-manno-heptose + Diphosphate  (cytosol)

24. ADP-D-glycero-D-manno-heptose epimerase, EC 5.1.3.20
   ADP-D-glycero-D-manno-heptose => ADP-L-glycero-D-manno-heptose  (cytosol)
   Genes: ERR2221308.contigs.RAST.CDS.2414

25. dTDP-4-dehydrorhamnose reductase, reversible, EC 1.1.1.133
   dTDP-4-dehydro-6-deoxy-L-mannose(2-) + H+ + NADPH <=> dTDP-L-rhamnose + NADP+  (cytosol)
   Genes: ERR2221308.contigs.RAST.CDS.2441

26. UDP-3-O-acetylglucosamine deacetylase, EC 3.5.1.108
   H2O + UDP-3-O-(3-hydroxytetradecanoyl)-N-acetylglucosamine => Acetate + UDP-3-O-(3-hydroxytetradecanoyl)-D-glucosamine  (cytosol)
   Genes: ERR2221308.contigs.RAST.CDS.2375

27. UDP-3-O-(3-hydroxymyristoyl)glucosamine acyltransferase, EC 2.3.1.191
   (R)-3-Hydroxytetradecanoyl-[acyl-carrier protein] + UDP-3-O-(3-hydroxytetradecanoyl)-D-glucosamine => acyl carrier protein + H+ + UDP-2,3-bis(3-hydroxytetradecanoyl)glucosamine  (cytosol)
   Genes: ERR2221308.contigs.RAST.CDS.2371

28. Lipid A disaccaride synthase, EC 2.4.1.182
   2,3-Bis(3-hydroxytetradecanoyl)-beta-D-glucosaminyl 1-phosphate + UDP-2,3-bis(3-hydroxytetradecanoyl)glucosamine => H+ + Lipid A Disaccharide + UDP  (cytosol)
   Genes: ERR2221308.contigs.RAST.CDS.2379

29. Tetraacyldisaccharide 4kinase, EC 2.7.1.130
   ATP + Lipid A Disaccharide => ADP + H+ + 2,3,23-Tetrakis(beta-hydroxymyristoyl)-D-glucosaminyl-1,6-beta-D-glucosamine 1,4-bisphosphate  (cytosol)

30. UDP-sugar hydrolase, EC 3.6.1.45
   H2O + UDP-2,3-bis(3-hydroxytetradecanoyl)glucosamine => 2 H+ + 2,3-Bis(3-hydroxytetradecanoyl)-beta-D-glucosaminyl 1-phosphate + UMP  (cytosol)

Subsystem: Lipopolysaccharide biosynthesis